One subsystem of unknown_taxon_SEED_model (freiburgermsu/CommScores), a genome-scale metabolic model of an organism or community that the file does not name: 7 reactions and 10 genes.
The model file names no subsystems; reactions are grouped by the subsystem or pathway that their identifiers have in BiGG, VMH, KEGG or MetaCyc, so a group may be only a fragment of its pathway.

reaction | equation | compartment | EC | gene rule | PMID
UDP-N-acetylmuramoyl-L-alanyl-D-glutamyl-L-lysine:alanyl-D-alanine | ATP + Ala-Ala + UDP-N-acetylmuramoyl-L-alanyl-gamma-D-glutamyl-L-lysine → ADP + Phosphate + H+ + UDPMurAc(oyl-L-Ala-D-gamma-Glu-L-Lys-D-Ala-D-Ala) | cytosol | 6.3.2.10 | RP1_S2_assembly.RAST.CDS.3343 or RP1_S2_assembly.RAST.CDS.3343_mRNA | -
UDPMurAcoyl L Ala D gamma Glu L Lys D Ala D Ala undecaprenyl phosphate phospho N acetylmuramoyl pentapeptide transferase | Undecaprenylphosphate + UDPMurAc(oyl-L-Ala-D-gamma-Glu-L-Lys-D-Ala-D-Ala) ⇌ UMP + MurAc(oyl-L-Ala-D-gamma-Glu-L-Lys-D-Ala-D-Ala)-diphospho- undecaprenol | cytosol | 2.7.8.13 | RP1_S2_assembly.RAST.CDS.3342 or RP1_S2_assembly.RAST.CDS.3342_mRNA | -
UDP N acetylmuramoyl L alanyl gamma D glutamyl meso 2 6 diaminopimeloyl D alanyl D alanine undecaprenyl phosphate phospho N acetylmuramoyl pentapeptide transferase | Undecaprenylphosphate + UDP-N-acetylmuramoyl-L-alanyl-D-glutamyl-6-carboxy-L-lysyl-D-alanyl- D-alanine ⇌ UMP + Undecaprenyl-diphospho-N-acetylmuramoyl-L-alanyl-D-glutamyl-meso-2-6-diaminopimeloyl-D-alanyl-D-alanine | cytosol | 2.7.8.13 | RP1_S2_assembly.RAST.CDS.3342 or RP1_S2_assembly.RAST.CDS.3342_mRNA | -
UDP N acetyl D glucosamine undecaprenyl diphospho N acetylmuramoyl L alanyl gamma D glutamyl meso 2 6 diaminopimeloyl D alanyl D alanine 4 beta N acetylglucosaminlytransferase | UDP-N-acetylglucosamine + Undecaprenyl-diphospho-N-acetylmuramoyl-L-alanyl-D-glutamyl-meso-2-6-diaminopimeloyl-D-alanyl-D-alanine ⇌ UDP + Undecaprenyl-diphospho-N-acetylmuramoyl--N-acetylglucosamine-L-ala-D-glu-meso-2-6-diaminopimeloyl-D-ala-D-ala | cytosol | 2.4.1.227 | RP1_S2_assembly.RAST.CDS.3339 or RP1_S2_assembly.RAST.CDS.3339_mRNA | -
UDP N acetyl D glucosamine N acetyl alpha D muramyloyl L Ala gamma D Glu L Lys D Ala D Ala diphosphoundecaprenol 4 beta N acetylglucosaminlytransferase | UDP-N-acetylglucosamine + MurAc(oyl-L-Ala-D-gamma-Glu-L-Lys-D-Ala-D-Ala)-diphospho- undecaprenol ⇌ UDP + Undecaprenyl-diphospho-N-acetylmuramoyl-(N-acetylglucosamine)-L-alanyl-gamma-D-glutamyl-L-lysyl-D-alanyl-D-alanine | cytosol | 2.4.1.227 | RP1_S2_assembly.RAST.CDS.3339 or RP1_S2_assembly.RAST.CDS.3339_mRNA | -
Undecaprenyl diphospho N acetylmuramoyl N acetylglucosamine L alanyl gamma D glutamyl L lysyl D alanyl D alanine ammonia ligase ADP forming | ATP + NH3 + Undecaprenyl-diphospho-N-acetylmuramoyl-(N-acetylglucosamine)-L-alanyl-gamma-D-glutamyl-L-lysyl-D-alanyl-D-alanine → ADP + Phosphate + H+ + Undecaprenyl-diphospho-N-acetylmuramoyl-(N-acetylglucosamine)-L-alanyl-D-isoglutaminyl-L-lysyl-D-alanyl-D-alanine | cytosol | 6.3.5.- | RP1_S2_assembly.RAST.CDS.5090 or RP1_S2_assembly.RAST.CDS.5090_mRNA | -
Undecaprenyl-diphosphate phosphohydrolase | H2O + Bactoprenyl diphosphate → Phosphate + 2 H+ + Undecaprenylphosphate | cytosol | 3.6.1.27 | RP1_S2_assembly.RAST.CDS.2535 or RP1_S2_assembly.RAST.CDS.2535_mRNA | -

Subsystem: Peptidoglycan biosynthesis